Arginine and proline metabolism in Bacteroidales bacterium UBA3300
Subsystem of 1950481.0 (lanl/friendlyNets), a genome-scale metabolic model of Bacteroidales bacterium UBA3300. It holds 18 reactions and 11 genes.
The model file names no subsystems; reactions are grouped by the subsystem or pathway that their identifiers have in BiGG, VMH, KEGG or MetaCyc, so a group may be only a fragment of its pathway.

- L-Glutamate + ATP => L-Glutamyl 5-phosphate + ADP in the cytosol. ATP:L-glutamate 5-phosphotransferase (EC 2.7.2.11), encoded by MDA3822493.1.
- NADPH + H+ + L-Glutamyl 5-phosphate => L-Glutamate5-semialdehyde + NADP + Phosphate in the cytosol. L-glutamate-5-semialdehyde:NADP+ 5-oxidoreductase (phosphorylating) (EC 1.2.1.41), encoded by MDA3821546.1 or MDA3824273.1.
- L-Glutamate5-semialdehyde => H2O + H+ + 1-Pyrroline-5-carboxylate in the cytosol. L-glutamate 5-semialdehyde dehydratase (spontaneous), no gene assigned.
- NADP + L-Proline <=> 1-Pyrroline-5-carboxylate + NADPH + 2 H+ in the cytosol. L-Proline:NADP+ 5-oxidoreductase (EC 1.5.1.2), encoded by MDA3822490.1.
- NAD + L-Proline <=> NADH + 2 H+ + 1-Pyrroline-5-carboxylate in the cytosol. L-Proline:NAD+ 5-oxidoreductase (EC 1.5.1.2), encoded by MDA3822490.1.
- L-Glutamate + L-Glutamate5-semialdehyde => 2-Oxoglutarate + Ornithine in the cytosol. L-Ornithine:2-oxo-acid aminotransferase (EC 2.6.1.13), no gene assigned.
- Ornithine => NH3 + L-Proline in the cytosol. L-ornithine ammonia-lyase (cyclizing; L-proline-forming) (EC 4.3.1.12), encoded by MDA3823944.1.
- N-Acetylornithine + H2O <=> Acetate + Ornithine in the cytosol. N2-Acetyl-L-ornithine amidohydrolase (EC 3.5.1.14, 3.5.1.16), encoded by MDA3823618.1.
- N-Acetyl-L-citrulline + H2O <=> Acetate + Citrulline in the cytosol. N-acetyl-L-citrulline amidohydrolase (EC 3.5.1.16), encoded by MDA3823618.1.
- Ornithine + H+ => CO2 + Putrescine in the cytosol. L-ornithine carboxy-lyase (putrescine-forming) (EC 4.1.1.17), no gene assigned.
- NADPH + H+ + Putrescine + L-Aspartate4-semialdehyde => H2O + NADP + (2S)-2-amino-5-[(3-aminopropyl)amino]pentanoate in the cytosol. carboxyspermidine:NADP+ oxidoreductase (EC 1.5.1.-, 1.5.1.43), no gene assigned.
- (2S)-2-amino-5-[(3-aminopropyl)amino]pentanoate + H+ => CO2 + Spermidine in the cytosol. carboxyspermidine carboxy-lyase (spermidine-forming) (EC 4.1.1.-, 4.1.1.96), no gene assigned.
- Acetyl-CoA + L-Glutamate => N-Acetyl-L-glutamate + CoA + H+ in the cytosol. Acetyl-CoA:L-glutamate N-acetyltransferase (EC 2.3.1.1), encoded by MDA3822043.1.
- H2O + L-Arginine => Citrulline + NH3 in the cytosol. L-Arginine iminohydrolase (EC 3.5.3.6), encoded by MDA3823961.1.
- L-Arginine + H+ => Agmatine + CO2 in the cytosol. L-arginine carboxy-lyase (agmatine-forming) (EC 4.1.1.19), encoded by MDA3822451.1.
- H2O + Agmatine => Urea + Putrescine in the cytosol. Agmatine amidinohydrolase (EC 3.5.3.11), encoded by MDA3822452.1.
- 4-Aminobutanal + H2O + NADP => GABA + NADPH + 2 H+ in the cytosol. 4-Aminobutyraldehyde:NAD+ oxidoreductase (EC 1.2.1.3), encoded by MDA3824290.1.
- H2O + NAD + 4-Aminobutanal => NADH + 2 H+ + GABA in the cytosol. 4-aminobutanal:NAD+ 1-oxidoreductase (EC 1.2.1.-, 1.2.1.19, 1.2.1.3), encoded by MDA3824290.1.

Genes: MDA3822493.1, MDA3822043.1, MDA3823961.1, MDA3823944.1, MDA3822451.1, MDA3822490.1, MDA3823618.1, MDA3822452.1, MDA3824290.1, MDA3821546.1, MDA3824273.1